One subsystem of SRR9275414.asm1 (Gibbons-Lab/2021_microbiome_course_data), a genome-scale metabolic model of an organism or community that the file does not name: 15 reactions and 20 genes.
The model file names no subsystems; reactions are grouped by the subsystem or pathway that their identifiers have in BiGG, VMH, KEGG or MetaCyc, so a group may be only a fragment of its pathway.

- D-Glucose 6-phosphate + NADP+ <-> 6-phospho-D-glucono-1,5-lactone + H+ + NADPH in the cytosol. Glucose 6-phosphate dehydrogenase (EC 1.1.1.363, 1.1.1.49), encoded by k79_588_22.
- 6-phospho-D-glucono-1,5-lactone + H2O -> 6-Phospho-D-gluconate + H+ in the cytosol. 6-phosphogluconolactonase (EC 3.1.1.31), encoded by k79_1168_161 or k79_188_65 or k79_355_142 or k79_588_21 or k79_588_22.
- 6-Phospho-D-gluconate -> 2-Dehydro-3-deoxy-D-gluconate 6-phosphate + H2O in the cytosol. 6-phosphogluconate dehydratase (EC 4.2.1.12), encoded by k79_188_9.
- 2-Dehydro-3-deoxy-D-gluconate 6-phosphate -> Glyceraldehyde 3-phosphate + Pyruvate in the cytosol. 2-dehydro-3-deoxy-phosphogluconate aldolase (EC 4.1.2.14, 4.1.2.55), no gene assigned.
- Glyceraldehyde 3-phosphate + Sedoheptulose 7-phosphate <-> D-Erythrose 4-phosphate + D-Fructose 6-phosphate in the cytosol. Transaldolase (EC 2.2.1.2), encoded by k79_702_6.
- Sedoheptulose 1,7-bisphosphate <-> Dihydroxyacetone phosphate + D-Erythrose 4-phosphate in the cytosol. Sedoheptulose 1,7-bisphosphate D-glyceraldehyde-3-phosphate-lyase (EC 4.1.2.13), encoded by k79_858_22.
- D-Erythrose 4-phosphate + D-Xylulose 5-phosphate <-> D-Fructose 6-phosphate + Glyceraldehyde 3-phosphate in the cytosol. Transketolase (EC 2.2.1.1), encoded by k79_682_26 or k79_902_7 or k79_902_8 or (k79_902_7 and k79_902_8).
- Alpha-D-Ribose 5-phosphate + D-Xylulose 5-phosphate <-> Glyceraldehyde 3-phosphate + Sedoheptulose 7-phosphate in the cytosol. Transketolase (EC 2.2.1.1), encoded by k79_682_26 or k79_902_7 or k79_902_8 or (k79_902_7 and k79_902_8).
- ATP + Sedoheptulose 7-phosphate -> ADP + H+ + Sedoheptulose 1,7-bisphosphate in the cytosol. Phosphofructokinase (s7p) (EC 2.7.1.11), encoded by k79_1024_8 or k79_1147_85 or k79_188_21.
- H2O + Sedoheptulose 1,7-bisphosphate -> Phosphate + Sedoheptulose 7-phosphate in the cytosol. Sedoheptulose-bisphosphatase (EC 3.1.3.11, 3.1.3.37), encoded by k79_588_32.
- 6-Phospho-D-gluconate + NADP+ -> CO2 + NADPH + D-Ribulose 5-phosphate in the cytosol. Phosphogluconate dehydrogenase (EC 1.1.1.351, 1.1.1.44), encoded by k79_588_23.
- D-Ribulose 5-phosphate <-> D-Xylulose 5-phosphate in the cytosol. Ribulose 5-phosphate 3-epimerase (EC 5.1.3.1), encoded by k79_224_42.
- Alpha-D-Ribose 5-phosphate <-> D-Ribulose 5-phosphate in the cytosol. Ribose-5-phosphate isomerase (EC 5.3.1.6), encoded by k79_202_3 or k79_682_27.
- D-Glucose 6-phosphate <-> Beta D glucose 6 phosphate in the cytosol. Glucose 6 phosphate isomerase (EC 5.1.3.15, 5.3.1.9), encoded by k79_424_37.
- Beta D glucose 6 phosphate + NADP+ -> 6-phospho-D-glucono-1,5-lactone + H+ + NADPH in the cytosol. Beta-D-Glucose-6-phosphate NADP+ 1-oxoreductase (EC 1.1.1.363, 1.1.1.49), encoded by k79_588_22.

Genes: k79_188_9, k79_858_22, k79_588_22, k79_424_37, k79_588_23, k79_1024_8, k79_1147_85, k79_188_21, k79_1168_161, k79_188_65, k79_355_142, k79_588_21, k79_224_42, k79_202_3, k79_682_27, k79_588_32, k79_702_6, k79_682_26, k79_902_7, k79_902_8

Subsystem: Pentose phosphate pathway